One subsystem of Path2Models BMID000000141560, a genome-scale metabolic model of Bacillus anthracis (strain CDC 684 / NRRL 3495): 7 reactions and 10 genes.
The model assigns no subsystems; reactions are grouped by the KEGG pathway of their KEGG reaction, so a group may be only a fragment of its pathway. Arrows are two-way because the pipeline did not curate directions.

1. (S)-3-Hydroxybutanoyl-CoA hydro-lyase, EC 4.2.1.-, 4.2.1.116, 4.2.1.17, 4.2.1.55
   H2O + crotonoyl-CoA(4-) <=> (S)-3-hydroxybutanoyl-CoA(4-)  (intracellular)
   Genes: BAMEG_4795
   KEGG R03026

2. (S)-3-Hydroxybutanoyl-CoA:NADP+ oxidoreductase, EC 1.1.1.157, 1.1.1.35
   H(+) + acetoacetyl-CoA(4-) + NADPH <=> (S)-3-hydroxybutanoyl-CoA(4-) + NADP(+)  (intracellular)
   Genes: BAMEG_5632 or BAMEG_5303
   KEGG R01976

3. Acetyl-CoA:acetyl-CoA C-acetyltransferase, EC 2.3.1.16, 2.3.1.9
   CoA + acetoacetyl-CoA(4-) <=> 2 acetyl-CoA(4-)  (intracellular)
   Genes: BAMEG_0946 or BAMEG_4280 or BAMEG_5633
   KEGG R00238

4. Succinyl-CoA:acetyl-CoA C-acyltransferase, EC 2.3.1.-, 2.3.1.16, 2.3.1.174
   CoA + 3-oxoadipyl-CoA(5-) <=> acetyl-CoA(4-) + succinyl-CoA(5-)  (intracellular)
   Genes: BAMEG_5302
   KEGG R00829

5. acetaldehyde:NAD+ oxidoreductase (CoA-acetylating), EC 1.2.1.10
   H(+) + NADH(2-) + acetyl-CoA(4-) <=> CoA + acetaldehyde + NAD(+)  (intracellular)
   Genes: BAMEG_4636
   KEGG R00228

6. 4-Carboxymuconolactone carboxy-lyase, EC 4.1.1.44
   H(+) + 2-(carboxylatomethyl)-5-oxo-2,5-dihydro-2-furoate(2-) <=> CO(2) + 5-oxo-4,5-dihydro-2-furylacetate  (intracellular)
   Genes: BAMEG_2651
   KEGG R03470

7. R03966, EC 5.3.2.-, 5.3.2.6
   (3E)-2-oxohex-3-enedioate <=> (3E)-2-oxohex-3-enedioate  (intracellular)
   Genes: BAMEG_5670
   KEGG R03966

Genes: BAMEG_4795, BAMEG_0946, BAMEG_4280, BAMEG_5633, BAMEG_2651, BAMEG_5632, BAMEG_5303, BAMEG_5302, BAMEG_5670, BAMEG_4636

Subsystem: Benzoate degradation